Pentose Phosphate Pathway in Escherichia coli str. K-12 substr. MG1655
Subsystem of E. coli iJR904 (bioasp/meneco), a genome-scale metabolic model of Escherichia coli str. K-12 substr. MG1655. It holds 10 reactions and 12 genes.

- D-Glucose 6-phosphate + Nicotinamide adenine dinucleotide phosphate <-> 6-phospho-D-glucono-1,5-lactone + H+ + Nicotinamide adenine dinucleotide phosphate - reduced in the cytosol. glucose 6-phosphate dehydrogenase (EC 1.1.1.49), encoded by zwf [b1852].
- 6-phospho-D-glucono-1,5-lactone + H2O -> 6-Phospho-D-gluconate + H+ in the cytosol. _6-phosphogluconolactonase (EC 3.1.1.31), no gene assigned.
- 6-Phospho-D-gluconate + Nicotinamide adenine dinucleotide phosphate -> CO2 + Nicotinamide adenine dinucleotide phosphate - reduced + D-Ribulose 5-phosphate in the cytosol. phosphogluconate dehydrogenase (EC 1.1.1.44), encoded by gnd [b2029].
- D-Ribulose 5-phosphate <-> D-Xylulose 5-phosphate in the cytosol. ribulose 5-phosphate 3-epimerase (EC 5.1.3.1), encoded by (rpe [b3386]) or (sgcE [b4301]).
- alpha-D-Ribose 5-phosphate + D-Xylulose 5-phosphate <-> Glyceraldehyde 3-phosphate + Sedoheptulose 7-phosphate in the cytosol. transketolase (EC 2.2.1.1), encoded by (tktA [b2935]) or (tktB [b2465]).
- Glyceraldehyde 3-phosphate + Sedoheptulose 7-phosphate <-> D-Erythrose 4-phosphate + D-Fructose 6-phosphate in the cytosol. transaldolase (EC 2.2.1.2), encoded by (talA [b2464]) or (talB [b0008]).
- D-Erythrose 4-phosphate + D-Xylulose 5-phosphate <-> D-Fructose 6-phosphate + Glyceraldehyde 3-phosphate in the cytosol. transketolase (EC 2.2.1.1), encoded by (tktB [b2465]) or (tktA [b2935]).
- alpha-D-Ribose 5-phosphate <-> D-Ribulose 5-phosphate in the cytosol. ribose-5-phosphate isomerase (EC 5.3.1.6), encoded by (rpiA [b2914]) or (rpiB [b4090]).
- 6-Phospho-D-gluconate -> 2-Dehydro-3-deoxy-D-gluconate 6-phosphate + H2O in the cytosol. _6-phosphogluconate dehydratase (EC 4.2.1.12), encoded by edd [b1851].
- 2-Dehydro-3-deoxy-D-gluconate 6-phosphate -> Glyceraldehyde 3-phosphate + Pyruvate in the cytosol. _2-dehydro-3-deoxy-phosphogluconate aldolase (EC 4.1.2.14), encoded by eda [b1850].